De Novo Triacylglycerol Biosynthesis TG(8:0/i-21:0/i-19:0) (SMP0146097)

Organism: Mus musculus
Category: Metabolite Pathway / Metabolic

Summary
A triglyceride (TG, triacylglycerol, TAG, or triacylglyceride) is an ester derived from glycerol and three fatty acids. Triglycerides are the main constituents of body fat in humans and other animals, as well as vegetable fat. They are also present in the blood to enable the bidirectional transference of adipose fat and blood glucose from the liver, and are a major component of human skin oils. (Wikipedia) De novo biosynthesis of triglycerides is also known as the phosphatidic acid pathway, and it is mainly associated with the liver and adipose tissue. All membrane-localized enzymes are coloured dark green in the image. First, dihydroxyacetone phosphate (or glycerone phosphate) from glycolysis is used by the cytosolic enzyme glycerol-3-phosphate dehydrogenase [NAD(+)] to synthesize sn-glycerol 3-phosphate. Second, the mitochondrial outer membrane enzyme glycerol-3-phosphate acyltransferase esterifies an acyl-group to the sn-1 position of sn-glycerol 3-phosphate to form 1-acyl-sn-glycerol 3-phosphate (lysophosphatidic acid or LPA). The next three steps are localized to the endoplasmic reticulum membrane. The enzyme 1-acyl-sn-glycerol-3-phosphate acyltransferase converts LPA into phosphatidic acid (1,2-diacyl-sn-glycerol 3-phosphate) by esterifying an acyl-group to the sn-2 position of the glycerol backbone. Next, magnesium-dependent phosphatidate phosphatase catalyzes the conversion of phosphatidic acid into diacylglycerol. Last, the enzyme diacylglycerol O-acyltransferase synthesizes triacylglycerol from diacylglycerol and a fatty acyl-CoA.

Reactions among these elements
1. Dihydroxyacetone phosphate + NADH => Glycerol 3-phosphate + NAD; catalysed by Glycerol-3-phosphate dehydrogenase [NAD(+)], cytoplasmic (Gpd1)
2. Octanoyl-CoA + Glycerol 3-phosphate => Coenzyme A + LysoPA(8:0/0:0); catalysed by Glycerol-3-phosphate acyltransferase (Gpam)
3. LysoPA(8:0/0:0) + Isoheneicosanoyl-CoA => Coenzyme A + PA(8:0/i-21:0); catalysed by 1-Acyl-sn-glycerol-3-phosphate acyltransferase (Agpat2)
4. PA(8:0/i-21:0) + Water => DG(8:0/i-21:0/0:0) + Phosphate; catalysed by Phosphatidate phosphatase (Lpin1)
5. DG(8:0/i-21:0/0:0) + Isononadecanoyl-CoA => TG(8:0/i-21:0/i-19:0) + Coenzyme A; catalysed by Diacylglycerol O-acyltransferase

Proteins
Glycerol-3-phosphate dehydrogenase [NAD(+)], cytoplasmic (Gpd1, P13707)

Metabolites
Coenzyme A; DG(8:0/i-21:0/0:0); Dihydroxyacetone phosphate; Glycerol 3-phosphate; Hydrogen Ion; Isoheneicosanoyl-CoA; Isononadecanoyl-CoA; LysoPA(8:0/0:0); NAD; NADH; Octanoyl-CoA; PA(8:0/i-21:0); Phosphate; TG(8:0/i-21:0/i-19:0); Water

References
PMID 3027100, PMID 3755721, PMID 3015943, PMID 1721057, PMID 16682971, PMID 16141072, PMID 9299423, PMID 14656967, PMID 15367102, PMID 11792863, PMID 11138012, PMID 9789033